Model Exported from COBRA Toolbox (emilpaulitz/PCM): glycerophospholipid metabolism
Organism: an organism or community that the file does not name
4 reactions and 5 genes.

1. phospholipase D, EC 3.1.4.4
   H2O, water [cytosol] + [GP0101] PC(16:0/18:2(9Z,12Z)) [outerChloroplastEnvelopeMembrane] -> Choline [cytosol] + H+, proton [cytosol] + [GP1001] PA(16:0/18:2(9Z,12Z)), eukaryotic [outerChloroplastEnvelopeMembrane]
   KEGG R01310; MetaNetX MNXR192015

2. phospholipase D, EC 3.1.4.4
   H2O, water [cytosol] + [GP0101] PC(18:2(9Z,12Z)/18:2(9Z,12Z)) [outerChloroplastEnvelopeMembrane] -> Choline [cytosol] + H+, proton [cytosol] + [GP1001] PA(18:2(9Z,12Z)/18:2(9Z,12Z)) [outerChloroplastEnvelopeMembrane]
   KEGG R01310; MetaNetX MNXR192015

3. sn-Glycerol-3-phosphate:NAD+ 2-oxidoreductase, EC 1.1.1.8
   Nicotinamide adenine dinucleotide - reduced + H+, proton + Dihydroxyacetone phosphate -> Nicotinamide adenine dinucleotide + sn-Glycerol 3-phosphate  (chloroplast)
   Rhea 11092, 11093; KEGG R00842; MetaNetX MNXR99876

4. sn-glycerol-3-phosphate:NADP+ 2-oxidoreductase, EC 1.1.1.94
   Nicotinamide adenine dinucleotide phosphate + sn-Glycerol 3-phosphate -> Nicotinamide adenine dinucleotide phosphate - reduced + H+, proton + Dihydroxyacetone phosphate  (chloroplast)
   Genes: GRMZM2G063258_T02.CDS or GRMZM2G063258_T03.CDS or GRMZM2G063258_T05.CDS or GRMZM2G063258_T04.CDS or GRMZM2G063258_T01.CDS
   Rhea 11096, 11097; KEGG R00844; MetaNetX MNXR99877
   Note: Evidence and GPR from Uniprot or BRENDA